Cardiolipin Biosynthesis CL(i-14:0/i-14:0/i-21:0/i-15:0) (SMP0062570, PW063522)

Organism: Homo sapiens
Category: Disease

Reactions
1. NADH + Dihydroxyacetone phosphate + Hydrogen Ion => NAD + Glycerol 3-phosphate; enzyme: Glycerol-3-phosphate dehydrogenase [NAD(+)], cytoplasmic (GPD1)
2. Isotetradecanoyl-CoA + Glycerol 3-phosphate => Coenzyme A + LPA(i-14:0/0:0); enzyme: Glycerol-3-phosphate acyltransferase 1, mitochondrial (GPAM)
3. LPA(i-14:0/0:0) + Isotetradecanoyl-CoA => Coenzyme A + PA(i-14:0/i-14:0); enzyme: 1-acyl-sn-glycerol-3-phosphate acyltransferase epsilon (AGPAT5)
4. PA(i-14:0/i-14:0) + Cytidine triphosphate => CDP-DG(i-14:0/i-14:0) + Pyrophosphate; enzyme: Phosphatidate cytidylyltransferase 2 (CDS2); EC 2.7.7.41
5. CDP-DG(i-14:0/i-14:0) + Glycerol 3-phosphate => Cytidine monophosphate + PGP(i-14:0/i-14:0); enzyme: CDP-diacylglycerol--glycerol-3-phosphate 3-phosphatidyltransferase, mitochondrial (PGS1); EC 2.7.8.5
6. PGP(i-14:0/i-14:0) + Water => PG(i-14:0/i-14:0) + Phosphate; enzyme: Phosphatidylglycerophosphatase and protein-tyrosine phosphatase 1 (PTPMT1)
7. PG(i-14:0/i-14:0) + CDP-DG(i-21:0/i-15:0) => Cytidine monophosphate + CL(i-14:0/i-14:0/i-21:0/i-15:0); enzyme: Cardiolipin synthase (CRLS1)

Linked pathways
Glycolysis via Dihydroxyacetone phosphate

Proteins
Phosphatidate cytidylyltransferase 2 (CDS2, O95674); Cardiolipin synthase (CRLS1, Q9UJA2); CDP-diacylglycerol--glycerol-3-phosphate 3-phosphatidyltransferase, mitochondrial (PGS1, Q32NB8); Glycerol-3-phosphate acyltransferase 1, mitochondrial (GPAM, Q9HCL2); Glycerol-3-phosphate dehydrogenase [NAD(+)], cytoplasmic (GPD1, P21695); Phosphatidylglycerophosphatase and protein-tyrosine phosphatase 1 (PTPMT1, Q8WUK0); 1-acyl-sn-glycerol-3-phosphate acyltransferase epsilon (AGPAT5, Q9NUQ2)

Metabolites
CDP-DG(i-14:0/i-14:0); CDP-DG(i-21:0/i-15:0); CL(i-14:0/i-14:0/i-21:0/i-15:0); Coenzyme A; Cytidine monophosphate; Cytidine triphosphate; Dihydroxyacetone phosphate; Glycerol 3-phosphate; Hydrogen Ion; Isotetradecanoyl-CoA; LPA(i-14:0/0:0); NAD; NADH; PA(i-14:0/i-14:0); PG(i-14:0/i-14:0); PGP(i-14:0/i-14:0); Phosphate; Pyrophosphate; Water

Summary
Cardiolipin (CL) is an important component of the inner mitochondrial membrane where it constitutes about 20% of the total lipid composition. It is essential for the optimal function of numerous enzymes that are involved in mitochondrial energy metabolism. (Wikipedia) Cardiolipin biosynthesis occurs mainly in the mitochondria, but there also exists an alternative synthesis route for CDP-diacylglycerol that takes place in the endoplasmic reticulum. This second route may supplement this pathway. All membrane-localized enzymes are coloured dark green in the image. First, dihydroxyacetone phosphate (or glycerone phosphate) from glycolysis is used by the cytosolic enzyme glycerol-3-phosphate dehydrogenase [NAD(+)] to synthesize sn-glycerol 3-phosphate. Second, the mitochondrial outer membrane enzyme glycerol-3-phosphate acyltransferase esterifies an acyl-group to the sn-1 position of sn-glycerol 3-phosphate to form 1-acyl-sn-glycerol 3-phosphate (lysophosphatidic acid or LPA). Third, the enzyme 1-acyl-sn-glycerol-3-phosphate acyltransferase converts LPA into phosphatidic acid (PA or 1,2-diacyl-sn-glycerol 3-phosphate) by esterifying an acyl-group to the sn-2 position of the glycerol backbone. PA is then transferred to the inner mitochondrial membrane to continue cardiolipin synthesis. Fourth, magnesium-dependent phosphatidate cytidylyltransferase catalyzes the conversion of PA into CDP-diacylglycerol. Fifth, CDP-diacylglycerol--glycerol-3-phosphate 3-phosphatidyltransferase synthesizes phosphatidylglycerophosphate (PGP). Sixth, phosphatidylglycerophosphatase and protein-tyrosine phosphatase dephosphorylates PGP to form phosphatidylglycerol (PG). Last, cardiolipin synthase catalyzes the synthesis of cardiolipin by transferring a phosphatidyl group from a second CDP-diacylglycerol to PG. It requires a divalent metal cation cofactor. Newly synthesized cardiolipins undergo remodeling, a process carried out by the enzyme tafazzin. A mutated tafazzin gene disrupts this post-synthetic remodeling and causes Barth syndrome (BTHS), an X-linked human disease (PMID: 16973164). BTHS patients seem to lack acyl specificity and consequently, many potential cardiolipin species can exist (PMID: 16226238).

References
PMID 16678169, PMID 21173190, PMID 22409430, PMID 18238778, PMID 16460752, PMID 24549054, PMID 7772607, PMID 14702039, PMID 17974005